One subsystem of SRR9206489.asm1 (Gibbons-Lab/2021_microbiome_course_data), a genome-scale metabolic model of an organism or community that the file does not name: 47 reactions and 19 genes.
The model file names no subsystems; reactions are grouped by the subsystem or pathway that their identifiers have in BiGG, VMH, KEGG or MetaCyc, so a group may be only a fragment of its pathway.

1. Adenylate kinase (Inorganic triphosphate), EC 2.7.4.3
   AMP + Inorganic triphosphate <-> ADP + Diphosphate  (cytosol)
   Genes: k141_86_74
   MetaNetX MNXR95451

2. Adenylate kinase (Inorganic triphosphate)
   AMP + Inorganic triphosphate <-> ADP + Diphosphate  (cytosol)
   Genes: k141_86_74

3. NCAIR synthetase and NCAIR mutase
   5-amino-1-(5-phospho-D-ribosyl)imidazole + ATP + Bicarbonate -> 5-amino-1-(5-phospho-D-ribosyl)imidazole-4-carboxylate + ADP + H+ + Phosphate  (cytosol)
   Genes: k141_26_3

4. Aspartate carbamoyltransferase
   L-Aspartate + Carbamoyl phosphate -> N-Carbamoyl-L-aspartate + H+ + Phosphate  (cytosol)
   Genes: k141_53_66

5. ATP pyridoxal 5'-phosphotransferase
   ATP + Pyridoxamine -> ADP + Pyridoxamine 5'-phosphate + H+  (cytosol)
   Genes: k141_54_440

6. DTTP cytidine 5'-phosphotransferase
   Cytidine + DTTP <-> CMP + DTDP + H+  (cytosol)
   Genes: k141_72_80

7. CMP deaminase, EC 3.5.4.12
   CMP + H2O + H+ -> Ammonium + UMP  (cytosol)
   Genes: k141_105_77 or k141_22_38
   MetaNetX MNXR96803

8. CTP synthase  NH3, EC 6.3.4.2
   ATP + Ammonium + UTP -> ADP + CTP + 2 H+ + Phosphate  (cytosol)
   Genes: k141_50_66
   Rhea 16597, 16598; KEGG R00571; MetaNetX MNXR96944

9. Cytidine kinase (ATP)
   ATP + Cytidine -> ADP + CMP + H+  (cytosol)
   Genes: k141_72_80

10. Cytidine kinase (GTP)
   Cytidine + GTP -> CMP + GDP + H+  (cytosol)
   Genes: k141_72_80

11. Cytidylate kinase (dCMP,dGTP)
   Cytidine + DGTP <-> CMP + DGDP + H+  (cytosol)
   Genes: k141_72_80

12. DATP cytidine 5'-phosphotransferase
   Cytidine + DATP -> CMP + DADP + H+  (cytosol)
   Genes: k141_72_80

13. DATP uridine 5'-phosphotransferase
   DATP + Uridine -> DADP + UMP + H+  (cytosol)
   Genes: k141_72_80

14. DCTP cytidine 5'-phosphotransferase
   Cytidine + DCTP -> CMP + DCDP + H+  (cytosol)
   Genes: k141_72_80

15. DGTP uridine 5'-phosphotransferase
   DGTP + Uridine -> DGDP + UMP + H+  (cytosol)
   Genes: k141_72_80

16. Dihydoorotic acid dehydrogenase NAD
   (S)-Dihydroorotate + NAD+ -> H+ + NADH + Orotate  (cytosol)
   Genes: k141_54_28 or (k141_54_124 and k141_54_125)

17. Deoxyribokinase
   ATP + Deoxyribose -> 2-Deoxy-D-ribose 5-phosphate + ADP + H+  (cytosol)
   Genes: k141_84_44

18. DTTP uridine 5'-phosphotransferase
   DTTP + Uridine -> DTDP + UMP + H+  (cytosol)
   Genes: k141_72_80

19. DUTP cytidine 5'-phosphotransferase
   Cytidine + DUTP -> CMP + DUDP + H+  (cytosol)
   Genes: k141_72_80

20. DUTP uridine 5'-phosphotransferase
   DUTP + Uridine -> DUDP + UMP + H+  (cytosol)
   Genes: k141_72_80

21. Glutamyl-tRNA synthetase
   ATP + L-Glutamate + TRNA (Glu) -> AMP + L-Glutamyl-tRNA(Glu) + Diphosphate  (cytosol)
   Genes: k141_76_15

22. 5-Methylcytosine aminohydrolase, EC 3.5.4.1
   5-Methylcytosine + H2O + H+ -> Ammonium + Thymine  (cytosol)
   Genes: k141_38_105
   Rhea 30759, 30760; KEGG R01411; MetaNetX MNXR101425

23. Nucleoside triphosphate pyrophosphorylase (ditp)
   DITP(4-) + H2O -> DIMP C10H12N4O7P + Diphosphate + H+  (cytosol)
   Genes: k141_93_40

24. Nucleoside triphosphate pyrophosphorylase (xtp)
   H2O + XTP -> Diphosphate + Xanthosine 5'-phosphate + H+  (cytosol)
   Genes: k141_93_40

25. Nucleoside triphosphate pyrophosphorylase (dgtp)
   DGTP + H2O -> DGMP + Diphosphate + H+  (cytosol)
   Genes: k141_93_40

26. Nucleoside triphosphate pyrophosphorylase (gtp)
   GTP + H2O -> GMP + Diphosphate + H+  (cytosol)
   Genes: k141_93_40

27. Nucleoside triphosphate pyrophosphorylase (utp)
   H2O + UTP -> Diphosphate + UMP + H+  (cytosol)
   Genes: k141_93_40

28. Nucleoside triphosphate pyrophosphorylase (itp)
   H2O + ITP -> IMP + Diphosphate + H+  (cytosol)
   Genes: k141_93_40

29. Purine-nucleoside phosphorylase (Adenosine)
   Adenosine + Phosphate <-> Adenine + Alpha-D-Ribose 1-phosphate  (cytosol)
   Genes: k141_113_169

30. Purine-nucleoside phosphorylase (Deoxyadenosine)
   Deoxyadenosine + Phosphate <-> 2-Deoxy-D-ribose 1-phosphate + Adenine  (cytosol)
   Genes: k141_113_169

31. Deoxyuridine phosphorylase
   Deoxyuridine + Phosphate <-> 2-Deoxy-D-ribose 1-phosphate + Uracil  (cytosol)
   Genes: k141_113_169

32. Purine-nucleoside phosphorylase (Deoxyguanosine)
   Deoxyguanosine + Phosphate <-> 2-Deoxy-D-ribose 1-phosphate + Guanine  (cytosol)
   Genes: k141_113_169

33. Purine-nucleoside phosphorylase (Deoxyinosine)
   Deoxyinosine + Phosphate <-> 2-Deoxy-D-ribose 1-phosphate + Hypoxanthine  (cytosol)
   Genes: k141_113_169

34. Purine-nucleoside phosphorylase (Inosine)
   Inosine + Phosphate <-> Hypoxanthine + Alpha-D-Ribose 1-phosphate  (cytosol)
   Genes: k141_113_169

35. Purine-nucleoside phosphorylase (Xanthosine)
   Phosphate + Xanthosine <-> Alpha-D-Ribose 1-phosphate + Xanthine  (cytosol)
   Genes: k141_113_169

36. Pyrimidine-nucleoside phosphorylase (cytosine)
   Cytidine + Phosphate <-> Cytosine + Alpha-D-Ribose 1-phosphate  (cytosol)

37. Purine-nucleoside phosphorylase (Guanosine)
   Guanosine + Phosphate -> Guanine + Alpha-D-Ribose 1-phosphate  (cytosol)
   Genes: k141_113_169

38. Thymidine kinase (ATP:thymidine)
   ATP + Thymidine -> ADP + DTMP + H+  (cytosol)
   Genes: k141_38_66

39. UTP cytidine 5'-phosphotransferase
   Cytidine + UTP -> CMP + UDP + H+  (cytosol)
   Genes: k141_72_80

40. DCTP uridine 5'-phosphotransferase
   DCTP + Uridine -> DCDP + UMP + H+  (cytosol)
   Genes: k141_72_80

41. UTP uridine 5'-phosphotransferase
   Uridine + UTP -> UDP + UMP + H+  (cytosol)
   Genes: k141_72_80

42. Uridine kinase (ATP:Uridine)
   ATP + Uridine -> ADP + UMP + H+  (cytosol)
   Genes: k141_72_80

43. Uridine kinase (GTP:Uridine)
   GTP + Uridine -> GDP + UMP + H+  (cytosol)
   Genes: k141_72_80

44. Uridine kinase (ITP:Uridine)
   ITP + Uridine -> IDP + UMP + H+  (cytosol)
   Genes: k141_72_80

45. ITP cytidine 5'-phosphotransferase
   Cytidine + ITP -> CMP + IDP + H+  (cytosol)
   Genes: k141_103_227

46. Deoxyuridine kinase (ATP:Deoxyuridine)
   ATP + Deoxyuridine -> ADP + DUMP + H+  (cytosol)
   Genes: k141_38_66

47. 5'-nucleotidase (dUMP)
   DUMP + H2O -> Deoxyuridine + Phosphate  (cytosol)
   Genes: k141_107_13 or k141_38_66

Genes: k141_86_74, k141_26_3, k141_53_66, k141_54_440, k141_72_80, k141_105_77, k141_22_38, k141_50_66, k141_54_28, k141_54_124, k141_54_125, k141_84_44, k141_38_66, k141_113_169, k141_76_15, k141_38_105, k141_107_13, k141_93_40, k141_103_227

Subsystem: Nucleotide Metabolism